One subsystem of Model Exported from COBRA Toolbox (ckitti/igem18.edinburghog), a genome-scale metabolic model of Escherichia coli str. K-12 substr. MG1655: 10 reactions and 38 genes.

reaction | equation | compartment | EC | gene rule | PMID
Acetate kinase | Acetate + ATP <=> Acetyl phosphate + ADP | cytoplasm | 2.7.2.1, 2.7.2.15 | speG [b1584] or trpB [b1261] or idnT [b4265] | -
Phosphotransacetylase | Acetyl-CoA + Phosphate <=> Acetyl phosphate + Coenzyme A | cytoplasm | 2.3.1.8 | mobB [b3856] or hemG [b3850] | -
Acetyl-CoA synthetase | Acetate + ATP + Coenzyme A => Acetyl-CoA + AMP + Diphosphate | cytoplasm | 6.2.1.1 | bacA [b3057] | -
Acetaldehyde dehydrogenase (acetylating) | Acetaldehyde + Coenzyme A + Nicotinamide adenine dinucleotide <=> Acetyl-CoA + H+ + Nicotinamide adenine dinucleotide - reduced | cytoplasm | 1.2.1.10 | cynS [b0340] or proA [b0243] | -
Pyruvate synthase | Coenzyme A + 2 Flavodoxin semi oxidized + Pyruvate <=> Acetyl-CoA + CO2 + 2 Flavodoxin reduced + H+ | cytoplasm | - | (narZ [b1468] and gloA [b1651]) or (sdhB [b0724] and gloA [b1651]) | -
Alcohol dehydrogenase (ethanol) | Ethanol + Nicotinamide adenine dinucleotide <=> Acetaldehyde + H+ + Nicotinamide adenine dinucleotide - reduced | cytoplasm | 1.1.1.1, 1.1.1.71 | panE [b0425] or proA [b0243] or thiI [b0423] | -
D-lactate dehydrogenase | D-Lactate + Nicotinamide adenine dinucleotide <=> H+ + Nicotinamide adenine dinucleotide - reduced + Pyruvate | cytoplasm | 1.1.1.28 | fabH [b1091] or lpp [b1677] | -
Pyruvate formate lyase | Coenzyme A + Pyruvate => Acetyl-CoA + Formate | cytoplasm | 2.3.1.54 | (mazG [b2781] and purK [b0522]) or (mazG [b2781] and ybcF [b0521]) or (metF [b3941] and pheP [b0576]) or (mazG [b2781] and purK [b0522] and allD [b0517]) | -
Formate-hydrogen lyase | Formate + H+ => CO2 + Hydrogen | cytoplasm | - | (prpB [b0331] and folM [b1606] and manA [b1613] and accA [b0185] and gatD [b2091] and fumC [b1611] and cfa [b1661] and clsB [b0789] and arnE [b4544] and kdpF [b4513] and yddG [b1473]) or (prpB [b0331] and lpxA [b0181] and spontaneous and ispU [b0174] and argC [b3958] and lpxB [b0182] and hemD [b3804]) | - Closed in the default model.
Oxaloacetate decarboxylase | H+ + Oxaloacetate => CO2 + Pyruvate | cytoplasm | 1.1.1.38, 1.1.1.40, 4.1.1.3 | feaB [b1385] | -

Subsystem: Pyruvate Metabolism